# Phospholipid Biosynthesis CL(i-19:0/14:0(3-OH)/i-19:0/14:0(3-OH)) (SMP0122205, PW123513)

Organism: Pseudomonas aeruginosa
Category: Metabolite Pathway / Metabolic
Propagated by homology from SMP0002018

## Summary
Phospholipids are membrane components in P. aeruginosa. All phospholipids contain sn-glycerol-3-phosphate esterified with fatty acids at the sn-1 and sn-2 positions. The reaction starts from a glycerone phosphate (dihydroxyacetone phosphate) produced in glycolysis. The glycerone phosphate is transformed into an sn-glycerol 3-phosphate (glycerol 3 phosphate) by NADPH-driven glycerol-3-phosphate dehydrogenase. sn-Glycerol 3-phosphate is transformed to a 1-acyl-sn-glycerol 3-phosphate (lysophosphatidic acid). This can be achieved by an sn-glycerol-3-phosphate acyltransferase that interacts either with a long-chain acyl-CoA or with an acyl-[acp]. The 1-acyl-sn-glycerol 3-phosphate is transformed into a 1,2-diacyl-sn-glycerol 3-phosphate (phosphatidic acid) through a 1-acylglycerol-3-phosphate O-acyltransferase. This compound is then converted into a CPD-diacylglycerol through a CTP phosphatidate cytididyltransferase. CPD-diacylglycerol can be transformed either into an L-1-phosphatidylserine or an L-1-phosphatidylglycerol-phosphate through a phosphatidylserine synthase or a phosphatidylglycerophosphate synthase, respectively. The L-1-phosphatidylserine transforms into L-1-phosphatidylethanolamine through a phosphatidylserine decarboxylase. On the other hand, L-1-phosphatidylglycerol-phosphate gets transformed into an L-1-phosphatidyl-glycerol through a phosphatidylglycerophosphatase. These 2 products combine to produce a cardiolipin and an ethanolamine. The L-1 phosphatidyl-glycerol can also interact with cardiolipin synthase resulting in a glycerol and a cardiolipin.

## Reactions
1. Dihydroxyacetone phosphate + Hydrogen Ion + NADPH => NADP + Glycerol 3-phosphate; catalyst: glycerol-3-phosphate dehydrogenase (aerobic); EC 1.1.1.94
2. acyl-[acp] + Glycerol 3-phosphate => a holo-[acyl-carrier protein] + LPA(i-19:0/0:0); catalyst: Glycerol-3-phosphate acyltransferase (plsB); EC 2.3.1.15
3. LPA(i-19:0/0:0) + acyl-[acp] => a holo-[acyl-carrier protein] + PA(i-19:0/14:0(3-OH)); EC 2.3.1.51
4. PA(i-19:0/14:0(3-OH)) + Cytidine triphosphate + Hydrogen Ion => CDP-DG(i-19:0/14:0(3-OH)) + Pyrophosphate
5. CDP-DG(i-19:0/14:0(3-OH)) + Glycerol 3-phosphate => Cytidine monophosphate + Hydrogen Ion + PGP(i-19:0/14:0(3-OH)); EC 2.7.8.5
6. Water + PGP(i-19:0/14:0(3-OH)) => PG(i-19:0/14:0(3-OH)) + Phosphate; catalyst: phosphatidylglycerophosphatase
7. 2 PG(i-19:0/14:0(3-OH)) => Glycerol + CL(i-19:0/14:0(3-OH)/i-19:0/14:0(3-OH)); catalyst: cardiolipin synthase (clsA)
8. L-Serine + CDP-DG(i-19:0/14:0(3-OH)) => Cytidine monophosphate + PS(i-19:0/14:0(3-OH)) + Hydrogen Ion
9. PS(i-19:0/14:0(3-OH)) + Hydrogen Ion => PE(i-19:0/14:0(3-OH)) + Carbon dioxide; catalyst: Phosphatidylserine decarboxylase proenzyme (psd)
10. PG(i-19:0/14:0(3-OH)) + PE(i-19:0/14:0(3-OH)) => Ethanolamine + CL(i-19:0/14:0(3-OH)/i-19:0/14:0(3-OH))
11. LPA(i-19:0/0:0) + 3-Hydroxytetradecanoyl-CoA => Coenzyme A + PA(i-19:0/14:0(3-OH))
12. Isononadecanoyl-CoA + Glycerol 3-phosphate => Coenzyme A + LPA(i-19:0/0:0); catalyst: Glycerol-3-phosphate acyltransferase (plsB)

## Linked pathways
Glycolysis and Pyruvate Dehydrogenase (SMP0000807) via Dihydroxyacetone phosphate

## Proteins
Cardiolipin synthase A (clsA, B7V5T6); acyl-[acp]; Phosphatidylserine decarboxylase proenzyme (psd, A6VD70); Glycerol-3-phosphate acyltransferase (plsB, B7V2U0)

## Metabolites
3-Hydroxytetradecanoyl-CoA; CDP-DG(i-19:0/14:0(3-OH)); CL(i-19:0/14:0(3-OH)/i-19:0/14:0(3-OH)); Carbon dioxide; Coenzyme A; Cytidine monophosphate; Cytidine triphosphate; Dihydroxyacetone phosphate; Ethanolamine; Glycerol; Glycerol 3-phosphate; Hydrogen Ion; Isononadecanoyl-CoA; L-Serine; LPA(i-19:0/0:0); NADP; NADPH; PA(i-19:0/14:0(3-OH)); PE(i-19:0/14:0(3-OH)); PG(i-19:0/14:0(3-OH)); PGP(i-19:0/14:0(3-OH)); PS(i-19:0/14:0(3-OH)); Phosphate; Pyrophosphate; Water; a holo-[acyl-carrier protein]

## References
PMID 17038190, PMID 28767643, PMID 8654980, PMID 10984043, PMID 19047519